A KEGG organism pathway
Organism: Ethanoligenens harbinense (Prokaryotes > Bacteria > Clostridia > Ethanoligenens)
Derived from the reference map by orthology, which does not show that the pathway is active here.

[Reaction sequence 1]
1. Acetyl-[acyl-carrier protein] + Malonyl-[acyl-carrier protein] => Acetoacetyl-[acp]. Acetyl-[acyl-carrier protein] + Malonyl-[acyl-carrier protein] <=> Acetoacetyl-[acp] + CO2 + Acyl-carrier protein (R04355, EC 2.3.1.179). Catalysed by 3-oxoacyl-[acyl-carrier-protein] synthase II: Ethha_2649.
2. Acetoacetyl-[acp] => (3R)-3-Hydroxybutanoyl-[acyl-carrier protein]. (3R)-3-Hydroxybutanoyl-[acyl-carrier protein] + NADP+ <=> Acetoacetyl-[acp] + NADPH + H+ (R04533, EC 1.1.1.100). Catalysed by 3-oxoacyl-[acyl-carrier protein] reductase: Ethha_0424, Ethha_1224, Ethha_2650.
3. (3R)-3-Hydroxybutanoyl-[acyl-carrier protein] => But-2-enoyl-[acyl-carrier protein]. (3R)-3-Hydroxybutanoyl-[acyl-carrier protein] <=> But-2-enoyl-[acyl-carrier protein] + H2O (R04428, EC 4.2.1.59). Catalysed by 3-hydroxyacyl-[acyl-carrier-protein] dehydratase: Ethha_2647.
4. But-2-enoyl-[acyl-carrier protein] => Butyryl-[acp]. Butyryl-[acp] + NAD+ <=> But-2-enoyl-[acyl-carrier protein] + NADH + H+ (R04429, EC 1.3.1.9). Catalysed by enoyl-[acyl-carrier protein] reductase / trans-2-enoyl-CoA reductase (NAD+): Ethha_1578.
5. Butyryl-[acp] + Malonyl-[acyl-carrier protein] => 3-Oxohexanoyl-[acp]. Butyryl-[acp] + Malonyl-[acyl-carrier protein] <=> 3-Oxohexanoyl-[acp] + CO2 + Acyl-carrier protein (R04952, EC 2.3.1.179). Catalysed by 3-oxoacyl-[acyl-carrier-protein] synthase II: Ethha_2649.
6. 3-Oxohexanoyl-[acp] => (3R)-3-Hydroxyhexanoyl-[acyl-carrier protein]. (3R)-3-Hydroxyhexanoyl-[acyl-carrier protein] + NADP+ <=> 3-Oxohexanoyl-[acp] + NADPH + H+ (R04953, EC 1.1.1.100). Catalysed by 3-oxoacyl-[acyl-carrier protein] reductase: Ethha_0424, Ethha_1224, Ethha_2650.
7. (3R)-3-Hydroxyhexanoyl-[acyl-carrier protein] => trans-Hex-2-enoyl-[acp]. (3R)-3-Hydroxyhexanoyl-[acyl-carrier protein] <=> trans-Hex-2-enoyl-[acp] + H2O (R04954, EC 4.2.1.59). Catalysed by 3-hydroxyacyl-[acyl-carrier-protein] dehydratase: Ethha_2647.
8. trans-Hex-2-enoyl-[acp] => Hexanoyl-[acp]. Hexanoyl-[acp] + NAD+ <=> trans-Hex-2-enoyl-[acp] + NADH + H+ (R04955, EC 1.3.1.9). Catalysed by enoyl-[acyl-carrier protein] reductase / trans-2-enoyl-CoA reductase (NAD+): Ethha_1578.
9. Hexanoyl-[acp] + Malonyl-[acyl-carrier protein] => 3-Oxooctanoyl-[acp]. Hexanoyl-[acp] + Malonyl-[acyl-carrier protein] <=> 3-Oxooctanoyl-[acp] + CO2 + Acyl-carrier protein (R04957, EC 2.3.1.179). Catalysed by 3-oxoacyl-[acyl-carrier-protein] synthase II: Ethha_2649.
10. 3-Oxooctanoyl-[acp] => (3R)-3-Hydroxyoctanoyl-[acyl-carrier protein]. (3R)-3-Hydroxyoctanoyl-[acyl-carrier protein] + NADP+ <=> 3-Oxooctanoyl-[acp] + NADPH + H+ (R04536, EC 1.1.1.100). Catalysed by 3-oxoacyl-[acyl-carrier protein] reductase: Ethha_0424, Ethha_1224, Ethha_2650.
11. (3R)-3-Hydroxyoctanoyl-[acyl-carrier protein] => trans-Oct-2-enoyl-[acp]. (3R)-3-Hydroxyoctanoyl-[acyl-carrier protein] <=> trans-Oct-2-enoyl-[acp] + H2O (R04537, EC 4.2.1.59). Catalysed by 3-hydroxyacyl-[acyl-carrier-protein] dehydratase: Ethha_2647.
12. trans-Oct-2-enoyl-[acp] => Octanoyl-[acp]. Octanoyl-[acp] + NAD+ <=> trans-Oct-2-enoyl-[acp] + NADH + H+ (R04958, EC 1.3.1.9). Catalysed by enoyl-[acyl-carrier protein] reductase / trans-2-enoyl-CoA reductase (NAD+): Ethha_1578.
13. Octanoyl-[acp] + Malonyl-[acyl-carrier protein] => 3-Oxodecanoyl-[acp]. Octanoyl-[acp] + Malonyl-[acyl-carrier protein] <=> 3-Oxodecanoyl-[acp] + CO2 + Acyl-carrier protein (R04960, EC 2.3.1.179). Catalysed by 3-oxoacyl-[acyl-carrier-protein] synthase II: Ethha_2649.
14. 3-Oxodecanoyl-[acp] => (3R)-3-Hydroxydecanoyl-[acyl-carrier protein]. (3R)-3-Hydroxydecanoyl-[acyl-carrier protein] + NADP+ <=> 3-Oxodecanoyl-[acp] + NADPH (R04534, EC 1.1.1.100). Catalysed by 3-oxoacyl-[acyl-carrier protein] reductase: Ethha_0424, Ethha_1224, Ethha_2650.
15. (3R)-3-Hydroxydecanoyl-[acyl-carrier protein] => trans-Dec-2-enoyl-[acp]. (3R)-3-Hydroxydecanoyl-[acyl-carrier protein] <=> trans-Dec-2-enoyl-[acp] + H2O (R04535, EC 4.2.1.59). Catalysed by 3-hydroxyacyl-[acyl-carrier-protein] dehydratase: Ethha_2647.
16. trans-Dec-2-enoyl-[acp] => Decanoyl-[acp]. Decanoyl-[acp] + NAD+ <=> trans-Dec-2-enoyl-[acp] + NADH + H+ (R04961, EC 1.3.1.9). Catalysed by enoyl-[acyl-carrier protein] reductase / trans-2-enoyl-CoA reductase (NAD+): Ethha_1578.
17. Decanoyl-[acp] + Malonyl-[acyl-carrier protein] => 3-Oxododecanoyl-[acp]. Decanoyl-[acp] + Malonyl-[acyl-carrier protein] <=> 3-Oxododecanoyl-[acp] + CO2 + Acyl-carrier protein (R04963, EC 2.3.1.179). Catalysed by 3-oxoacyl-[acyl-carrier-protein] synthase II: Ethha_2649.
18. 3-Oxododecanoyl-[acp] => (3R)-3-Hydroxydodecanoyl-[acyl-carrier protein]. (3R)-3-Hydroxydodecanoyl-[acyl-carrier protein] + NADP+ <=> 3-Oxododecanoyl-[acp] + NADPH + H+ (R04964, EC 1.1.1.100). Catalysed by 3-oxoacyl-[acyl-carrier protein] reductase: Ethha_0424, Ethha_1224, Ethha_2650.
19. (3R)-3-Hydroxydodecanoyl-[acyl-carrier protein] => trans-Dodec-2-enoyl-[acp]. (3R)-3-Hydroxydodecanoyl-[acyl-carrier protein] <=> trans-Dodec-2-enoyl-[acp] + H2O (R04965, EC 4.2.1.59). Catalysed by 3-hydroxyacyl-[acyl-carrier-protein] dehydratase: Ethha_2647.
20. trans-Dodec-2-enoyl-[acp] => Dodecanoyl-[acyl-carrier protein]. Dodecanoyl-[acyl-carrier protein] + NAD+ <=> trans-Dodec-2-enoyl-[acp] + NADH + H+ (R04724, EC 1.3.1.9). Catalysed by enoyl-[acyl-carrier protein] reductase / trans-2-enoyl-CoA reductase (NAD+): Ethha_1578.
21. Dodecanoyl-[acyl-carrier protein] + Malonyl-[acyl-carrier protein] => 3-Oxotetradecanoyl-[acp]. Dodecanoyl-[acyl-carrier protein] + Malonyl-[acyl-carrier protein] <=> 3-Oxotetradecanoyl-[acp] + CO2 + Acyl-carrier protein (R04726, EC 2.3.1.179). Catalysed by 3-oxoacyl-[acyl-carrier-protein] synthase II: Ethha_2649.
22. 3-Oxotetradecanoyl-[acp] => (3R)-3-Hydroxytetradecanoyl-[acyl-carrier protein]. (3R)-3-Hydroxytetradecanoyl-[acyl-carrier protein] + NADP+ <=> 3-Oxotetradecanoyl-[acp] + NADPH + H+ (R04566, EC 1.1.1.100). Catalysed by 3-oxoacyl-[acyl-carrier protein] reductase: Ethha_0424, Ethha_1224, Ethha_2650.
23. (3R)-3-Hydroxytetradecanoyl-[acyl-carrier protein] => trans-Tetradec-2-enoyl-[acp]. (3R)-3-Hydroxytetradecanoyl-[acyl-carrier protein] <=> trans-Tetradec-2-enoyl-[acp] + H2O (R04568, EC 4.2.1.59). Catalysed by 3-hydroxyacyl-[acyl-carrier-protein] dehydratase: Ethha_2647.
24. trans-Tetradec-2-enoyl-[acp] => Tetradecanoyl-[acp]. Tetradecanoyl-[acp] + NAD+ <=> trans-Tetradec-2-enoyl-[acp] + NADH + H+ (R04966, EC 1.3.1.9). Catalysed by enoyl-[acyl-carrier protein] reductase / trans-2-enoyl-CoA reductase (NAD+): Ethha_1578.
25. Tetradecanoyl-[acp] + Malonyl-[acyl-carrier protein] => 3-Oxohexadecanoyl-[acp]. Tetradecanoyl-[acp] + Malonyl-[acyl-carrier protein] <=> 3-Oxohexadecanoyl-[acp] + CO2 + Acyl-carrier protein (R04968, EC 2.3.1.179). Catalysed by 3-oxoacyl-[acyl-carrier-protein] synthase II: Ethha_2649.
26. 3-Oxohexadecanoyl-[acp] => (3R)-3-Hydroxypalmitoyl-[acyl-carrier protein]. (3R)-3-Hydroxypalmitoyl-[acyl-carrier protein] + NADP+ <=> 3-Oxohexadecanoyl-[acp] + NADPH + H+ (R04543, EC 1.1.1.100). Catalysed by 3-oxoacyl-[acyl-carrier protein] reductase: Ethha_0424, Ethha_1224, Ethha_2650.
27. (3R)-3-Hydroxypalmitoyl-[acyl-carrier protein] => trans-Hexadec-2-enoyl-[acp]. (3R)-3-Hydroxypalmitoyl-[acyl-carrier protein] <=> trans-Hexadec-2-enoyl-[acp] + H2O (R04544, EC 4.2.1.59). Catalysed by 3-hydroxyacyl-[acyl-carrier-protein] dehydratase: Ethha_2647.
28. trans-Hexadec-2-enoyl-[acp] => Hexadecanoyl-[acp]. Hexadecanoyl-[acp] + NAD+ <=> trans-Hexadec-2-enoyl-[acp] + NADH + H+ (R04969, EC 1.3.1.9). Catalysed by enoyl-[acyl-carrier protein] reductase / trans-2-enoyl-CoA reductase (NAD+): Ethha_1578.

[Reaction sequence 2 (genes listed for only part of it)]
1. Acetyl-CoA => Malonyl-CoA. ATP + Acetyl-CoA + HCO3- <=> ADP + Orthophosphate + Malonyl-CoA (R00742, EC 6.4.1.2). Catalysed by acetyl-CoA carboxylase, biotin carboxylase subunit: Ethha_2646; acetyl-CoA carboxylase carboxyl transferase subunit alpha: Ethha_2644; acetyl-CoA carboxylase carboxyl transferase subunit beta: Ethha_2645; acetyl-CoA carboxylase biotin carboxyl carrier protein: Ethha_2648.
2. Malonyl-CoA => Malonyl-[acyl-carrier protein]. Malonyl-CoA + Acyl-carrier protein <=> CoA + Malonyl-[acyl-carrier protein] (R01626, EC 2.3.1.39). Catalysed by [acyl-carrier-protein] S-malonyltransferase: Ethha_0266, Ethha_2652.
3. From the substrate of step 1: Acetyl-CoA => Acetyl-[acyl-carrier protein]. Reaction R01624. No gene is listed for this step.
4. Acetyl-[acyl-carrier protein] + Malonyl-[acyl-carrier protein] => Acetoacetyl-[acp]. Reaction R04355 (Ethha_2649), as in step 1 of reaction sequence 1.
* Alternative to steps 3-4: Acetyl-CoA + Malonyl-[acyl-carrier protein] => Acetoacetyl-[acp]. Acetyl-CoA + Malonyl-[acyl-carrier protein] <=> Acetoacetyl-[acp] + CoA + CO2 (R10707, EC 2.3.1.180). Catalysed by 3-oxoacyl-[acyl-carrier-protein] synthase III: Ethha_2651.

[Further reactions]
* Hexadecanoyl-[acp] => 3-Oxostearoyl-[acp]. Hexadecanoyl-[acp] + Malonyl-[acyl-carrier protein] <=> 3-Oxostearoyl-[acp] + Acyl-carrier protein + CO2 (R07762, EC 2.3.1.179). Catalysed by 3-oxoacyl-[acyl-carrier-protein] synthase II: Ethha_2649.
* 3-Oxostearoyl-[acp] => (3R)-3-Hydroxyoctadecanoyl-[acyl-carrier protein]. 3-Oxostearoyl-[acp] + NADPH + H+ <=> (3R)-3-Hydroxyoctadecanoyl-[acyl-carrier protein] + NADP+ (R07763, EC 1.1.1.100). Catalysed by 3-oxoacyl-[acyl-carrier protein] reductase: Ethha_0424, Ethha_1224, Ethha_2650.
* (3R)-3-Hydroxyoctadecanoyl-[acyl-carrier protein] => (2E)-Octadecenoyl-[acp]. (3R)-3-Hydroxyoctadecanoyl-[acyl-carrier protein] <=> (2E)-Octadecenoyl-[acp] + H2O (R07764, EC 2.3.1.-, 4.2.1.-). Catalysed by 3-hydroxyacyl-[acyl-carrier-protein] dehydratase: Ethha_2647.

The pathway described above: Fatty acid metabolism - Ethanoligenens harbinense
KEGG pathway eha01212
Class: Pathway map

[Modules complete in this genome]
* Fatty acid biosynthesis, initiation (M00082)
* Fatty acid biosynthesis, elongation (M00083)
